putrescine degradation IV in an organism or community that the file does not name
Subsystem of GCA_000026225.1 (dienerlab/2026_strain_course), a genome-scale metabolic model of an organism or community that the file does not name. It holds 4 reactions and 9 genes.

1. 3-aminopropanal:NAD+ oxidoreductase, EC 1.2.1.3
   2 H+ + NADH + beta-Alanine <-> H2O + NAD + 3-Aminopropanal  (cytosol)
   Genes: CU928158_2_1428 or CU928158_2_1459 or CU928158_2_1518 or CU928158_2_1617 or CU928158_2_2914 or CU928158_2_3404 or CU928158_2_382

2. 4-aminobutanal:NAD+ 1-oxidoreductase, EC 1.2.1.3
   H2O + NAD + 4-Aminobutanal -> 2 H+ + NADH + GABA  (cytosol)
   Genes: CU928158_2_1428 or CU928158_2_1459 or CU928158_2_1518 or CU928158_2_1617 or CU928158_2_2914 or CU928158_2_3404 or CU928158_2_382

3. rxn05118, EC 2.6.1.82
   4-Aminobutanal <-> H2O + 1-Pyrroline  (cytosol)
   Genes: CU928158_2_1231 or CU928158_2_2876

4. 1-pyrroline dehydrogenase, EC 1.2.1.19
   2 H2O + NAD + 1-Pyrroline -> 2 H+ + NADH + GABA  (cytosol)
   Genes: CU928158_2_1428 or CU928158_2_1459 or CU928158_2_1518 or CU928158_2_2914 or CU928158_2_3404 or CU928158_2_382